allOutput (diCenzo-GC/Rhizobium_review_article): Glyoxylate and dicarboxylate metabolism
Organism: an organism or community that the file does not name
3 reactions and 5 genes.
The model file names no subsystems; reactions are grouped by the subsystem or pathway that their identifiers have in BiGG, VMH, KEGG or MetaCyc, so a group may be only a fragment of its pathway.

1. Acetoacetyl-CoA reductase, EC 1.1.1.36
   NADP + (R)-3-Hydroxybutanoyl-CoA <-> NADPH + H+ + Acetoacetyl-CoA  (cytosol)
   Genes: smc03878
   Note: PROTEIN_ASSOCIATION:PhbB;KEGG_RID:R01977;PROTEIN_CLASS:1.1.1.36;SUPPORT_LEVEL:Experimental;REFERENCES:Aneja et al 2004

2. Glycolaldehyde oxidoreductase, EC 1.2.1.21
   H2O + NAD + Glycolaldehyde -> NADH + 2 H+ + Glycolate  (cytosol)
   Genes: UnknownC
   Note: PROTEIN_ASSOCIATION:UnknownC;KEGG_RID:R01333;PROTEIN_CLASS:1.2.1.21;SUPPORT_LEVEL:;REFERENCES:;This reaction was added to remove the glycolaldehyde product of the rxn02504 reaction.  An anzyme performing this reaction in S. meliloti has not been identified to our knowledge.

3. Catalase, EC 1.11.1.21, 1.11.1.6
   2 H2O2 -> 2 H2O + O2  (cytosol)
   Genes: smb20007 or sma2379 or smc00819
   Note: PROTEIN_ASSOCIATION:(KatC or KatB or KatA);KEGG_RID:R00009;PROTEIN_CLASS:1.11.1.6;SUPPORT_LEVEL:Experimental but incomplete;REFERENCES:Ardissone et al 2004;While experimental evidence has shown all of these proteins to have catalase activity, it has not been demonstrated that these are the only catalases in the proteome.